A KEGG organism pathway
Organism: Escherichia coli O26:H11 11368 (EHEC) (Prokaryotes > Bacteria > Enterobacteria > Escherichia)
Genes are placed on KEGG's reference pathway by orthology. The organism may not use every step.

## Reaction sequence 1
Step 1: ADP => dADP. dADP + Thioredoxin disulfide + H2O <=> Thioredoxin + ADP (R02017, EC 1.17.4.1). Catalysed by ribonucleoside-diphosphate reductase alpha chain: nrdA (ECO26_3227), nrdE (ECO26_3744); ribonucleoside-diphosphate reductase beta chain: nrdB (ECO26_3228), nrdF (ECO26_3745).
Step 2: dADP <=> dATP. ATP + dADP <=> ADP + dATP (R01137, EC 2.7.4.6). Catalysed by nucleoside-diphosphate kinase: ndk (ECO26_3565).
Step 3: New starting compound: GDP => dGDP. dGDP + Thioredoxin disulfide + H2O <=> GDP + Thioredoxin (R02019, EC 1.17.4.1). Catalysed by ribonucleoside-diphosphate reductase alpha chain: nrdA, nrdE; ribonucleoside-diphosphate reductase beta chain: nrdB, nrdF.
Step 4: dGDP <=> dGTP. ATP + dGDP <=> ADP + dGTP (R01857, EC 2.7.4.6). Catalysed by nucleoside-diphosphate kinase: ndk.
Step 5: New starting compound: CDP => dCDP. dCDP + Thioredoxin disulfide + H2O <=> Thioredoxin + CDP (R02024, EC 1.17.4.1). Catalysed by ribonucleoside-diphosphate reductase alpha chain: nrdA, nrdE; ribonucleoside-diphosphate reductase beta chain: nrdB, nrdF.
Step 6: dCDP <=> dCTP. ATP + dCDP <=> ADP + dCTP (R02326, EC 2.7.4.6). Catalysed by nucleoside-diphosphate kinase: ndk.
Step 7: New starting compound: UDP <=> dUDP. dUDP + Thioredoxin disulfide + H2O <=> Thioredoxin + UDP (R02018, EC 1.17.4.1). Catalysed by ribonucleoside-diphosphate reductase alpha chain: nrdA, nrdE; ribonucleoside-diphosphate reductase beta chain: nrdB, nrdF.
Step 8: dUDP <=> dUTP. ATP + dUDP <=> ADP + dUTP (R02331, EC 2.7.4.6). Catalysed by nucleoside-diphosphate kinase: ndk.

## Reaction sequence 2
Step 1: UDP <=> dUDP. Reaction R02018 (nrdA, nrdE, nrdB, nrdF), as in step 7 of reaction sequence 1.
Step 2: dUDP <=> dUTP. Reaction R02331 (ndk), as in step 8 of reaction sequence 1.
Step 3: dUTP => dUMP. dUTP + H2O <=> dUMP + Diphosphate (R02100, EC 3.6.1.23). Catalysed by dUTP diphosphatase: dut (ECO26_4960).
Step 4: dUMP => dTMP. dUMP + 5,10-Methylenetetrahydrofolate <=> Dihydrofolate + dTMP (R02101, EC 2.1.1.45). Catalysed by thymidylate synthase: thyA (ECO26_3899).
Step 5: dTMP => dTDP. ATP + dTMP <=> ADP + dTDP (R02094, EC 2.7.4.9). Catalysed by dTMP kinase: tmk (ECO26_1431).
Step 6: dTDP <=> dTTP. ATP + dTDP <=> ADP + dTTP (R02093, EC 2.7.4.6). Catalysed by nucleoside-diphosphate kinase: ndk.

## Reaction sequence 3
Step 1: IMP => Xanthosine 5'-phosphate. IMP + NAD+ + H2O <=> Xanthosine 5'-phosphate + NADH + H+ (R01130, EC 1.1.1.205). Catalysed by IMP dehydrogenase: guaB (ECO26_3555).
Step 2: Xanthosine 5'-phosphate => GMP. ATP + Xanthosine 5'-phosphate + Ammonia <=> AMP + Diphosphate + GMP (R01230, EC 6.3.5.2). Catalysed by GMP synthase (glutamine-hydrolysing): guaA (ECO26_3554). Alternatively: ATP + Xanthosine 5'-phosphate + L-Glutamine + H2O <=> AMP + Diphosphate + GMP + L-Glutamate (R01231, EC 6.3.5.2). Catalysed by GMP synthase (glutamine-hydrolysing): guaA.
Step 3: GMP <=> GDP. ATP + GMP <=> ADP + GDP (R00332, EC 2.7.4.8). Catalysed by guanylate kinase: gmk (ECO26_4952).
Step 4: GDP <=> GTP. ATP + GDP <=> ADP + GTP (R00330, EC 2.7.4.6). Catalysed by nucleoside-diphosphate kinase: ndk.

## Reaction sequence 4
Step 1: UMP <=> UDP. ATP + UMP <=> ADP + UDP (R00158, EC 2.7.4.22). Catalysed by uridylate kinase: pyrH (ECO26_0173).
Step 2: UDP <=> UTP. ATP + UDP <=> ADP + UTP (R00156, EC 2.7.4.6). Catalysed by nucleoside-diphosphate kinase: ndk.
Step 3: UTP => CTP. ATP + UTP + Ammonia <=> ADP + Orthophosphate + CTP (R00571, EC 6.3.4.2). Catalysed by CTP synthase: pyrG (ECO26_3850). Alternatively: ATP + UTP + L-Glutamine + H2O <=> ADP + Orthophosphate + CTP + L-Glutamate (R00573, EC 6.3.4.2). Catalysed by CTP synthase: pyrG.
Step 4: CTP <=> CDP. ATP + CDP <=> ADP + CTP (R00570, EC 2.7.4.6). Catalysed by nucleoside-diphosphate kinase: ndk.

## Reaction sequence 5 (genes listed for only part of it)
Step 1: AMP => IMP. Reaction R00181. No gene is listed for this step.
Step 2: IMP => Inosine. IMP + H2O <=> Inosine + Orthophosphate (R01126, EC 3.1.3.5, 3.1.3.-). Catalysed by 5'-nucleotidase: nagD (ECO26_0739); 5'/3'-nucleotidase: surE (ECO26_3813); 5'-nucleotidase / UDP-sugar diphosphatase: ushA (ECO26_0515); GMP/IMP 5'-nucleotidase: yrfG (ECO26_4487).
Step 3: From the substrate of step 1: AMP => Adenosine. AMP + H2O <=> Adenosine + Orthophosphate (R00183, EC 3.1.3.5). Catalysed by 5'-nucleotidase: nagD; 5'/3'-nucleotidase: surE; 5'-nucleotidase / UDP-sugar diphosphatase: ushA.
Step 4: Adenosine => Inosine. Adenosine + H2O <=> Inosine + Ammonia (R01560, EC 3.5.4.4). Catalysed by adenosine deaminase: add (ECO26_2351); purine-nucleoside/S-methyl-5'-thioadenosine phosphorylase / adenosine deaminase: yfiH (ECO26_3636).
Step 5: Inosine <=> Hypoxanthine. Inosine + Orthophosphate <=> Hypoxanthine + alpha-D-Ribose 1-phosphate (R01863, EC 2.4.2.1). Catalysed by purine-nucleoside phosphorylase: xapA (ECO26_3459); purine-nucleoside phosphorylase: deoD (ECO26_5590); purine-nucleoside/S-methyl-5'-thioadenosine phosphorylase / adenosine deaminase: yfiH; purine/pyrimidine-nucleoside phosphorylase: yaiE (ECO26_0424).
Step 6: Hypoxanthine => Xanthine. Hypoxanthine + NAD+ + H2O <=> Xanthine + NADH + H+ (R01768, EC 1.17.1.4). Catalysed by xanthine dehydrogenase molybdenum-binding subunit: xdhA (ECO26_3955); xanthine dehydrogenase YagR molybdenum-binding subunit: yagR (ECO26_0319); xanthine dehydrogenase YagS FAD-binding subunit: yagS (ECO26_0320); xanthine dehydrogenase FAD-binding subunit: xdhB (ECO26_3956); xanthine dehydrogenase iron-sulfur-binding subunit: xdhC (ECO26_3957); xanthine dehydrogenase YagT iron-sulfur-binding subunit: yagT (ECO26_0321).
Step 7: Xanthine => Urate. Xanthine + NAD+ + H2O <=> Urate + NADH + H+ (R02103, EC 1.17.1.4). Catalysed by xanthine dehydrogenase molybdenum-binding subunit: xdhA; xanthine dehydrogenase YagR molybdenum-binding subunit: yagR; xanthine dehydrogenase YagS FAD-binding subunit: yagS; xanthine dehydrogenase FAD-binding subunit: xdhB; xanthine dehydrogenase iron-sulfur-binding subunit: xdhC; xanthine dehydrogenase YagT iron-sulfur-binding subunit: yagT.

## Reaction sequence 6
Step 1: IMP => N6-(1,2-Dicarboxyethyl)-AMP. GTP + IMP + L-Aspartate <=> GDP + Orthophosphate + N6-(1,2-Dicarboxyethyl)-AMP (R01135, EC 6.3.4.4). Catalysed by adenylosuccinate synthase: purA (ECO26_5343).
Step 2: N6-(1,2-Dicarboxyethyl)-AMP => AMP. N6-(1,2-Dicarboxyethyl)-AMP <=> Fumarate + AMP (R01083, EC 4.3.2.2). Catalysed by adenylosuccinate lyase: purB (ECO26_1665).
Step 3: AMP <=> ADP. ATP + AMP <=> 2 ADP (R00127, EC 2.7.4.3). Catalysed by adenylate kinase: adk (ECO26_0509).
Step 4: ADP <=> ATP. ATP + NDP <=> ADP + Nucleoside triphosphate (R00331, EC 2.7.4.6). Catalysed by nucleoside-diphosphate kinase: ndk.

## Reaction sequence 7
Step 1: GMP => Guanosine. GMP + H2O <=> Guanosine + Orthophosphate (R01227, EC 3.1.3.5, 3.1.3.-). Catalysed by 5'-nucleotidase: nagD; 5'/3'-nucleotidase: surE; 5'-nucleotidase / UDP-sugar diphosphatase: ushA; GMP/IMP 5'-nucleotidase: yrfG.
Step 2: Guanosine <=> Guanine. Guanosine + Orthophosphate <=> Guanine + alpha-D-Ribose 1-phosphate (R02147, EC 2.4.2.1). Catalysed by purine-nucleoside phosphorylase: xapA; purine-nucleoside phosphorylase: deoD; purine-nucleoside/S-methyl-5'-thioadenosine phosphorylase / adenosine deaminase: yfiH; purine/pyrimidine-nucleoside phosphorylase: yaiE.
Step 3: Guanine => Xanthine. Guanine + H2O <=> Xanthine + Ammonia (R01676, EC 3.5.4.3). Catalysed by guanine deaminase: guaD (ECO26_3972).
Step 4: Xanthine => Urate. Reaction R02103 (xdhA, yagR, yagS, xdhB, xdhC, yagT), as in step 7 of reaction sequence 5.

## Further reactions
* AMP => Adenine. AMP + H2O <=> Adenine + D-Ribose 5-phosphate (R00182, EC 3.2.2.4). Catalysed by AMP nucleosidase: amn (ECO26_2875); pyrimidine/purine-5'-nucleotide nucleosidase: ygdH (ECO26_3865).
* Adenine <=> AMP. AMP + Diphosphate <=> Adenine + 5-Phospho-alpha-D-ribose 1-diphosphate (R00190, EC 2.4.2.7). Catalysed by adenine phosphoribosyltransferase: apt (ECO26_0504).
* Adenine => Hypoxanthine. Adenine + H2O <=> Hypoxanthine + Ammonia (R01244, EC 3.5.4.2). Catalysed by adenine deaminase: ade (ECO26_4918).
* Hypoxanthine => IMP. IMP + Diphosphate <=> Hypoxanthine + 5-Phospho-alpha-D-ribose 1-diphosphate (R01132, EC 2.4.2.8). Catalysed by hypoxanthine phosphoribosyltransferase: hpt (ECO26_0127).
* GMP => IMP. IMP + Ammonia + NADP+ <=> GMP + NADPH + H+ (R01134, EC 1.7.1.7). Catalysed by GMP reductase: guaC (ECO26_0107).
* dGTP => Deoxyguanosine. dGTP + H2O <=> Deoxyguanosine + Triphosphate (R01856, EC 3.1.5.1). Catalysed by dGTPase: dgt (ECO26_0163).
* dGMP => Deoxyguanosine. dGMP + H2O <=> Deoxyguanosine + Orthophosphate (R01968, EC 3.1.3.5, 3.1.3.89). Catalysed by 5'-nucleotidase: nagD; 5'/3'-nucleotidase: surE; 5'-nucleotidase: ECO26_3710; 5'-deoxynucleotidase: yfbR (ECO26_3279); 5'-nucleotidase / UDP-sugar diphosphatase: ushA.
* Deoxyguanosine <=> Guanine. Deoxyguanosine + Orthophosphate <=> Guanine + 2-Deoxy-D-ribose 1-phosphate (R01969, EC 2.4.2.1). Catalysed by purine-nucleoside phosphorylase: xapA; purine-nucleoside phosphorylase: deoD.
* Guanine => GMP. GMP + Diphosphate <=> Guanine + 5-Phospho-alpha-D-ribose 1-diphosphate (R01229, EC 2.4.2.22, 2.4.2.8). Catalysed by hypoxanthine phosphoribosyltransferase: hpt; xanthine phosphoribosyltransferase: gpt (ECO26_0294).
* dGMP <=> dGDP. ATP + dGMP <=> ADP + dGDP (R02090, EC 2.7.4.8). Catalysed by guanylate kinase: gmk.
* CMP => Cytosine. CMP + H2O <=> Cytosine + D-Ribose 5-phosphate (R00510, EC 3.2.2.10). Catalysed by pyrimidine/purine-5'-nucleotide nucleosidase: ygdH.
* Cytosine => Uracil. Cytosine + H2O <=> Uracil + Ammonia (R00974, EC 3.5.4.1). Catalysed by cytosine/creatinine deaminase: codA (ECO26_0374).
* Uracil => UMP. UMP + Diphosphate <=> Uracil + 5-Phospho-alpha-D-ribose 1-diphosphate (R00966, EC 2.4.2.9). Catalysed by uracil phosphoribosyltransferase: upp (ECO26_3545).
* UMP => Uridine. UMP + H2O <=> Uridine + Orthophosphate (R00963, EC 3.1.3.5, 3.1.3.-). Catalysed by 5'-nucleotidase: nagD; 5'/3'-nucleotidase: surE; pyrimidine 5'-nucleotidase: yjjG (ECO26_5579); 5'-nucleotidase / UDP-sugar diphosphatase: ushA.
* Uridine => UMP. ATP + Uridine <=> ADP + UMP (R00964, EC 2.7.1.48). Catalysed by uridine kinase: udk (ECO26_2977).
* UMP => Uracil. UMP + H2O <=> Uracil + D-Ribose 5-phosphate (R12955, EC 3.2.2.10). Catalysed by pyrimidine/purine-5'-nucleotide nucleosidase: ygdH.
* Uridine => UMP. GTP + Uridine <=> GDP + UMP (R00968, EC 2.7.1.48). Catalysed by uridine kinase: udk.
* Uridine => Uracil. Uridine + H2O <=> Uracil + D-Ribose (R01080, EC 3.2.2.8). Catalysed by pyrimidine-specific ribonucleoside hydrolase: rihA (ECO26_0726); ribosylpyrimidine nucleosidase: rihB (ECO26_3074); non-specific riboncleoside hydrolase: rihC (ECO26_0030).
* Uridine <=> Uracil. Uridine + Orthophosphate <=> Uracil + alpha-D-Ribose 1-phosphate (R01876, EC 2.4.2.2, 2.4.2.3). Catalysed by uridine phosphorylase: udp (ECO26_4754); purine/pyrimidine-nucleoside phosphorylase: yaiE.
* CMP => Cytidine. CMP + H2O <=> Cytidine + Orthophosphate (R00511, EC 3.1.3.5, 3.1.3.-). Catalysed by 5'-nucleotidase: nagD; 5'/3'-nucleotidase: surE; pyrimidine 5'-nucleotidase: yjjG; 5'-nucleotidase / UDP-sugar diphosphatase: ushA.
* Cytidine => CMP. ATP + Cytidine <=> ADP + CMP (R00513, EC 2.7.1.48). Catalysed by uridine kinase: udk.
* CMP <=> CDP. ATP + CMP <=> ADP + CDP (R00512, EC 2.7.4.25). Catalysed by CMP/dCMP kinase: cmk (ECO26_1036).
* Cytidine => CMP. GTP + Cytidine <=> GDP + CMP (R00517, EC 2.7.1.48). Catalysed by uridine kinase: udk.
* Cytidine => Uridine. Cytidine + H2O <=> Uridine + Ammonia (R01878, EC 3.5.4.5). Catalysed by cytidine deaminase: cdd (ECO26_3055).
* Cytidine => Cytosine. Cytidine + H2O <=> Cytosine + D-Ribose (R02137, EC 3.2.2.8). Catalysed by pyrimidine-specific ribonucleoside hydrolase: rihA; ribosylpyrimidine nucleosidase: rihB; non-specific riboncleoside hydrolase: rihC.
* Cytidine <=> Cytosine. Cytidine + Orthophosphate <=> Cytosine + alpha-D-Ribose 1-phosphate (R02296, EC 2.4.2.2). Catalysed by purine/pyrimidine-nucleoside phosphorylase: yaiE.
* dCTP => dCMP. dCTP + H2O <=> dCMP + Diphosphate (R01668, EC 3.6.1.65). Catalysed by (d)CTP diphosphatase: nudG (ECO26_2534).
* dUMP => dUDP. ATP + dUMP <=> ADP + dUDP (R02098, EC 2.7.4.9). Catalysed by dTMP kinase: tmk.
* dUMP => Deoxyuridine. dUMP + H2O <=> Deoxyuridine + Orthophosphate (R02102, EC 3.1.3.5, 3.1.3.89, 3.1.3.-). Catalysed by 5'-nucleotidase: nagD; 5'/3'-nucleotidase: surE; 5'-nucleotidase: ECO26_3710; 5'-deoxynucleotidase: yfbR; pyrimidine 5'-nucleotidase: yjjG; 5'-nucleotidase / UDP-sugar diphosphatase: ushA.
* Deoxyuridine => dUMP. ATP + Deoxyuridine <=> ADP + dUMP (R02099, EC 2.7.1.21). Catalysed by thymidine kinase: tdk (ECO26_1750).
* dCMP => Deoxycytidine. dCMP + H2O <=> Deoxycytidine + Orthophosphate (R01664, EC 3.1.3.5, 3.1.3.89, 3.1.3.-). Catalysed by 5'-nucleotidase: nagD; 5'/3'-nucleotidase: surE; 5'-nucleotidase: ECO26_3710; 5'-deoxynucleotidase: yfbR; pyrimidine 5'-nucleotidase: yjjG; 5'-nucleotidase / UDP-sugar diphosphatase: ushA.
* dCMP <=> dCDP. ATP + dCMP <=> ADP + dCDP (R01665, EC 2.7.4.25). Catalysed by CMP/dCMP kinase: cmk.
* Deoxycytidine => Deoxyuridine. Deoxycytidine + H2O <=> Deoxyuridine + Ammonia (R02485, EC 3.5.4.5). Catalysed by cytidine deaminase: cdd.
* dCTP => dUTP. dCTP + H2O <=> dUTP + Ammonia (R02325, EC 3.5.4.13). Catalysed by dCTP deaminase: dcd (ECO26_2976).
* dTMP => Thymidine. dTMP + H2O <=> Thymidine + Orthophosphate (R01569, EC 3.1.3.5, 3.1.3.89, 3.1.3.-). Catalysed by 5'-nucleotidase: nagD; 5'/3'-nucleotidase: surE; 5'-nucleotidase: ECO26_3710; 5'-deoxynucleotidase: yfbR; pyrimidine 5'-nucleotidase: yjjG; 5'-nucleotidase / UDP-sugar diphosphatase: ushA.
* Thymidine => dTMP. ATP + Thymidine <=> ADP + dTMP (R01567, EC 2.7.1.21). Catalysed by thymidine kinase: tdk.
* dTMP => Thymine. dTMP + H2O <=> Thymine + 2-Deoxy-D-ribose 1-phosphate (R12956, EC 3.2.2.10). Catalysed by pyrimidine/purine-5'-nucleotide nucleosidase: ygdH.
* Thymidine <=> Thymine. Thymidine + Orthophosphate <=> Thymine + 2-Deoxy-D-ribose 1-phosphate (R01570, EC 2.4.2.2). Catalysed by purine/pyrimidine-nucleoside phosphorylase: yaiE.
* dTTP => dTMP. dTTP + H2O <=> dTMP + Diphosphate (R11323, EC 3.6.1.9, 3.6.1.-). Catalysed by nucleoside triphosphate diphosphatase: mazG (ECO26_3851); nucleoside triphosphate pyrophosphatase: yhdE (ECO26_4346).
* Inosine <=> IMP. ATP + Inosine <=> ADP + IMP (R01131, EC 2.7.1.73). Catalysed by inosine kinase: gsk (ECO26_0512).
* Adenosine <=> Adenine. Adenosine + Orthophosphate <=> Adenine + alpha-D-Ribose 1-phosphate (R01561, EC 2.4.2.1). Catalysed by purine-nucleoside phosphorylase: xapA; purine-nucleoside phosphorylase: deoD; purine-nucleoside/S-methyl-5'-thioadenosine phosphorylase / adenosine deaminase: yfiH; purine/pyrimidine-nucleoside phosphorylase: yaiE.
* Xanthine => Xanthosine 5'-phosphate. Xanthosine 5'-phosphate + Diphosphate <=> Xanthine + 5-Phospho-alpha-D-ribose 1-diphosphate (R02142, EC 2.4.2.22, 2.4.2.8). Catalysed by hypoxanthine phosphoribosyltransferase: hpt; xanthine phosphoribosyltransferase: gpt.
* Xanthosine 5'-phosphate => Xanthosine. Xanthosine 5'-phosphate + H2O <=> Xanthosine + Orthophosphate (R02719, EC 3.1.3.5). Catalysed by 5'-nucleotidase: nagD; 5'/3'-nucleotidase: surE; 5'-nucleotidase / UDP-sugar diphosphatase: ushA.
* Xanthosine <=> Xanthine. Xanthosine + Orthophosphate <=> Xanthine + alpha-D-Ribose 1-phosphate (R02297, EC 2.4.2.1). Catalysed by purine-nucleoside phosphorylase: xapA; purine-nucleoside phosphorylase: deoD; purine/pyrimidine-nucleoside phosphorylase: yaiE.
* ATP => AMP. ATP + H2O <=> AMP + Diphosphate (R00087, EC 3.6.1.9). Catalysed by nucleoside triphosphate diphosphatase: mazG.
* ATP => dATP. ATP + Formate <=> dATP + CO2 + H2O (R11634, EC 1.1.98.6). Catalysed by ribonucleoside-triphosphate reductase (formate): nrdD (ECO26_5408).
* GTP => GMP. GTP + H2O <=> GMP + Diphosphate (R00426, EC 3.6.1.9). Catalysed by nucleoside triphosphate diphosphatase: mazG.
* GTP => dGTP. GTP + Formate <=> dGTP + CO2 + H2O (R11633, EC 1.1.98.6). Catalysed by ribonucleoside-triphosphate reductase (formate): nrdD.
* UTP => UMP. UTP + H2O <=> UMP + Diphosphate (R00662, EC 3.6.1.9, 3.6.1.-). Catalysed by nucleoside triphosphate diphosphatase: mazG; nucleoside triphosphate pyrophosphatase: yhdE; UTP pyrophosphatase: ygjP (ECO26_4187).
* UTP => dUTP. UTP + Formate <=> dUTP + CO2 + H2O (R11635, EC 1.1.98.6). Catalysed by ribonucleoside-triphosphate reductase (formate): nrdD.
* CTP => CMP. CTP + H2O <=> CMP + Diphosphate (R00515, EC 3.6.1.65, 3.6.1.9, 3.6.1.-). Catalysed by nucleoside triphosphate diphosphatase: mazG; nucleoside triphosphate pyrophosphatase: yhdE; (d)CTP diphosphatase: nudG.
* CTP => dCTP. CTP + Formate <=> dCTP + CO2 + H2O (R11636, EC 1.1.98.6). Catalysed by ribonucleoside-triphosphate reductase (formate): nrdD.
* Guanosine <=> GMP. ATP + Guanosine <=> ADP + GMP (R01228, EC 2.7.1.73). Catalysed by inosine kinase: gsk.
* XTP => Xanthosine 5'-phosphate. XTP + H2O <=> Xanthosine 5'-phosphate + Diphosphate (R02720, EC 3.6.1.66). Catalysed by XTP/dITP diphosphohydrolase: yggV (ECO26_4053).
* dIDP <=> dITP. ATP + dIDP <=> ADP + dITP (R03530, EC 2.7.4.6). Catalysed by nucleoside-diphosphate kinase: ndk.
* dITP => 2'-Deoxyinosine 5'-phosphate. dITP + H2O <=> 2'-Deoxyinosine 5'-phosphate + Diphosphate (R03531, EC 3.6.1.66). Catalysed by XTP/dITP diphosphohydrolase: yggV.
* 2'-Deoxyinosine 5'-phosphate => Deoxyinosine. 2'-Deoxyinosine 5'-phosphate + H2O <=> Deoxyinosine + Orthophosphate (R12958, EC 3.1.3.5, 3.1.3.89). Catalysed by 5'-nucleotidase: nagD; 5'/3'-nucleotidase: surE; 5'-nucleotidase: ECO26_3710; 5'-deoxynucleotidase: yfbR; 5'-nucleotidase / UDP-sugar diphosphatase: ushA.
* Deoxyinosine <=> Hypoxanthine. Deoxyinosine + Orthophosphate <=> Hypoxanthine + 2-Deoxy-D-ribose 1-phosphate (R02748, EC 2.4.2.1). Catalysed by purine-nucleoside phosphorylase: xapA; purine-nucleoside phosphorylase: deoD.
* XTP => XDP. XTP + H2O <=> XDP + Orthophosphate (R12589, EC 3.6.1.73). Catalysed by inosine/xanthosine triphosphatase: yjjX (ECO26_5600).
* ITP => IDP. ITP + H2O <=> IDP + Orthophosphate (R00719, EC 3.6.1.73). Catalysed by inosine/xanthosine triphosphatase: yjjX.
* IDP <=> ITP. ATP + IDP <=> ADP + ITP (R00722, EC 2.7.4.6). Catalysed by nucleoside-diphosphate kinase: ndk.
* dAMP <=> dADP. ATP + dAMP <=> ADP + dADP (R01547, EC 2.7.4.3). Catalysed by adenylate kinase: adk.
* dAMP => Deoxyadenosine. dAMP + H2O <=> Deoxyadenosine + Orthophosphate (R02088, EC 3.1.3.5, 3.1.3.89). Catalysed by 5'-nucleotidase: nagD; 5'/3'-nucleotidase: surE; 5'-nucleotidase: ECO26_3710; 5'-deoxynucleotidase: yfbR; 5'-nucleotidase / UDP-sugar diphosphatase: ushA.
* Deoxyadenosine => Deoxyinosine. Deoxyadenosine + H2O <=> Deoxyinosine + Ammonia (R02556, EC 3.5.4.4). Catalysed by adenosine deaminase: add.
* Deoxyadenosine <=> Adenine. Deoxyadenosine + Orthophosphate <=> Adenine + 2-Deoxy-D-ribose 1-phosphate (R02557, EC 2.4.2.1). Catalysed by purine-nucleoside phosphorylase: xapA; purine-nucleoside phosphorylase: deoD.

This pathway is Nucleotide metabolism - Escherichia coli O26:H11 11368 (EHEC).
KEGG pathway eoj01232
Class: Pathway map

## Modules complete in this genome
* Adenine ribonucleotide biosynthesis, IMP => ADP,ATP (M00049)
* Guanine ribonucleotide biosynthesis, IMP => GDP,GTP (M00050)
* Pyrimidine ribonucleotide biosynthesis, UMP => UDP/UTP,CDP/CTP (M00052)
* Deoxyribonucleotide biosynthesis, ADP/GDP/CDP/UDP => dATP/dGTP/dCTP/dUTP (M00053)
* Pyrimidine deoxyribonucleotide biosynthesis, UDP => dTTP (M00938)
* Guanine ribonucleotide degradation, GMP => Urate (M00959)
* Adenine ribonucleotide degradation, AMP => Urate (M00958)
